One subsystem of Shewanella_oneidensis_MR-1_SEED_model (cdanielmachado/carveme_paper), a genome-scale metabolic model of Shewanella oneidensis: 5 reactions and 8 genes.
The model file names no subsystems; reactions are grouped by the subsystem or pathway that their identifiers have in BiGG, VMH, KEGG or MetaCyc, so a group may be only a fragment of its pathway.

1. Homogentisate:oxygen 1,2-oxidoreductase (decyclizing), EC 1.13.11.5
   O2 + Homogentisate ⇌ H+ + 4-Maleylacetoacetate  (cytosol_0)
   Genes: SO1963

2. rxn01920, EC 1.2.3.1
   H2O2 + H+ + Gentisate ⇌ H2O + O2 + Gentisate aldehyde  (cytosol_0)
   Genes: NP_718614.1 or NP_718613.1

3. L tyrosine carboxy lyase tyramine forming, EC 4.1.1.25, 4.1.1.28
   H+ + L-Tyrosine → CO2 + Tyramine  (cytosol_0)
   Genes: SO0274

4. 3 4 Dihydroxy L phenylalanine carboxy lyase, EC 4.1.1.25, 4.1.1.28
   H+ + L-Dopa ⇌ CO2 + Dopamine  (cytosol_0)
   Genes: SO0274

5. 3,4-Dihydroxyphenylethyleneglycol:NAD+ oxidoreductase, EC 1.1.1.1
   NAD + 3,4-Dihydroxyphenylethyleneglycol ⇌ NADH + H+ + 3,4-Dihydroxymandelaldehyde  (cytosol_0)
   Genes: SO2477 or SO1490 or SO2136 or SO_A0164

Genes: SO1963, NP_718614.1, NP_718613.1, SO0274, SO2477, SO1490, SO2136, SO_A0164

Subsystem: Tyrosine metabolism